One subsystem of blankName (saracardoso/Metabolic_Models), a genome-scale metabolic model of Homo sapiens: 8 reactions and 7 genes.

1. MAR03861, EC 2.6.1.1
   3-sulfinoalanine + AKG + H+ → 3-sulfinylpyruvic acid + glutamate  (cytosol)
   Genes: GOT1

2. MAR03851
   3-sulfinylpyruvic acid + H2O → H+ + pyruvate + sulfite  (cytosol)

3. MAR03866
   3-sulfinylpyruvic acid + H2O → H+ + pyruvate + sulfite  (mitochondria)

4. MAR03915, EC 2.1.1.8
   SAM + THF → 5-methyl-THF + SAH  (cytosol)
   Genes: HNMT Closed in the default model.

5. MAR04084, EC 3.1.3.7
   H2O + PAP → AMP + Pi  (cytosol)
   Genes: BPNT2 or BPNT1
   Evidence: PMID 10224133

6. MAR04187, EC 3.1.3.7
   H2O + PAPS → adenylyl sulfate + Pi  (cytosol)
   Genes: BPNT2 or BPNT1
   Evidence: PMID 10224133 Closed in the default model.

7. MAR04701, EC 1.5.8.4
   dimethylglycine + H+ + SAH → SAM + sarcosine  (cytosol)
   Genes: SARDH or DMGDH Closed in the default model.

8. MAR04840, EC 1.1.1.50
   H2O + H2S2O3 → 2 H+ + H2S + sulfate  (cytosol)
   Genes: AKR1C4

Subsystem: Sulfur metabolism